Glycerophospholipid metabolism in Bacillus tusciae (strain DSM 2912 / NBRC 15312 / T2)
Subsystem of Path2Models BMID000000140889, a genome-scale metabolic model of Bacillus tusciae (strain DSM 2912 / NBRC 15312 / T2). It holds 16 reactions and 12 genes.
The model assigns no subsystems; reactions are grouped by the KEGG pathway of their KEGG reaction, so a group may be only a fragment of its pathway. Arrows are two-way because the pipeline did not curate directions.

1. sn-Glycerol-3-phosphate:NAD+ 2-oxidoreductase, EC 1.1.1.261, 1.1.1.8, 1.1.1.94
   H(+) + NADH(2-) + glycerone phosphate ⇌ sn-glycerol 3-phosphate(2-) + NAD(+)  (intracellular)
   Genes: Btus_1767
   KEGG R00842

2. acyl-CoA:sn-glycerol-3-phosphate 1-O-acyltransferase, EC 2.3.1.15
   CoA + 1-acyl-sn-glycerol 3-phosphate ⇌ acyl-CoA + sn-glycerol 3-phosphate(2-)  (intracellular)
   Genes: Btus_1441 or Btus_1768
   KEGG R00851

3. acyl-CoA:1-acyl-sn-glycerol-3-phosphate 2-O-acyltransferase, EC 2.3.1.51
   a 1,2-diacylglycerol-3-phosphate + CoA ⇌ 1-acyl-sn-glycerol 3-phosphate + acyl-CoA  (intracellular)
   Genes: Btus_1302 or Btus_1774
   KEGG R02241

4. Phosphatidylglycerol cholinephosphohydrolase, EC 3.1.4.3
   H2O + sn-glycerol 3-phosphate(2-) ⇌ H(+) + 1,2-diacyl-sn-glycerol + sn-glycerol 3-phosphate(2-)  (intracellular)
   Genes: Btus_0254
   KEGG R02027

5. ATP:1,2-diacylglycerol 3-phosphotransferase, EC 2.7.1.107
   H(+) + a 1,2-diacylglycerol-3-phosphate + ADP ⇌ ATP + 1,2-diacyl-sn-glycerol  (intracellular)
   Genes: Btus_0774
   KEGG R02240

6. Phosphatidylcholine cholinephosphohydrolase, EC 3.1.4.3
   H(+) + choline phosphate + 1,2-diacyl-sn-glycerol ⇌ a 1,2-diacyl-sn-glycero-3-phosphocholine + H2O  (intracellular)
   Genes: Btus_0254
   KEGG R01312

7. Phosphatidylethanolamine ethanolaminephosphohydrolase, EC 3.1.4.3
   H2O + sn-glycero-3-phosphoethanolamine zwitterion ⇌ phosphoethanolamine + 1,2-diacyl-sn-glycerol  (intracellular)
   Genes: Btus_0254
   KEGG R02052

8. 1,2-diacyl-sn-glycerol 3-phosphate phosphohydrolase, EC 3.1.3.4, 3.1.3.81
   1,2-diacyl-sn-glycerol + phosphate ⇌ a 1,2-diacylglycerol-3-phosphate + H2O  (intracellular)
   Genes: Btus_0774
   KEGG R02239

9. CTP:phosphatidate cytidyltransferase, EC 2.7.7.41
   H(+) + diphosphate(3-) + a CDP-diacylglycerol ⇌ H(+) + a 1,2-diacylglycerol-3-phosphate + CTP(3-)  (intracellular)
   Genes: Btus_1530
   KEGG R01799

10. CTP:1,2-diacyl-sn-glycerol 3-phosphotransferase, EC 2.7.1.174
   H(+) + a 1,2-diacylglycerol-3-phosphate + CDP ⇌ 1,2-diacyl-sn-glycerol + CTP(3-)  (intracellular)
   Genes: Btus_0774
   KEGG R09944

11. sn-Glycero-3-phosphoethanolamine glycerophosphohydrolase, EC 3.1.4.2, 3.1.4.46
   H2O + sn-glycero-3-phosphoethanolamine zwitterion ⇌ H(+) + ethanolamine + sn-glycerol 3-phosphate(2-)  (intracellular)
   Genes: Btus_0383
   KEGG R01470

12. L-1-phosphatidylethanolamine:L-serine phosphatidyltransferase, EC 2.7.8.29
   ethanolamine + 3-sn-phosphatidyl-L-serine ⇌ sn-glycero-3-phosphoethanolamine zwitterion + L-serine  (intracellular)
   Genes: Btus_1031
   KEGG R07376

13. Phsophatidyl-L-serine carboxy-lyase, EC 4.1.1.65
   H(+) + 3-sn-phosphatidyl-L-serine ⇌ CO(2) + sn-glycero-3-phosphoethanolamine zwitterion  (intracellular)
   Genes: Btus_1031
   KEGG R02055

14. sn-Glycerol-3-phosphate:NADP+ 2-oxidoreductase, EC 1.1.1.261, 1.1.1.94
   H(+) + NADPH + glycerone phosphate ⇌ NADP(+) + sn-glycerol 3-phosphate(2-)  (intracellular)
   Genes: Btus_1767
   KEGG R00844

15. sn-Glycero-3-phosphocholine glycerophosphohydrolase, EC 3.1.4.2, 3.1.4.46
   H2O + L-alpha-glycerophosphocholine ⇌ H(+) + sn-glycerol 3-phosphate(2-) + choline  (intracellular)
   Genes: Btus_0383
   KEGG R01030

16. CDP-diacylglycerol:sn-glycerol-3-phosphate 3-phosphatidyltransferase, EC 2.7.8.5
   H(+) + CMP + 3-(3-sn-phosphatidyl)-sn-glycerol 1-phosphate ⇌ a CDP-diacylglycerol + sn-glycerol 3-phosphate(2-)  (intracellular)
   Genes: Btus_1601 or Btus_3208
   KEGG R01801

Genes: Btus_1302, Btus_1774, Btus_1441, Btus_1768, Btus_0774, Btus_0254, Btus_0383, Btus_1767, Btus_1530, Btus_1031, Btus_1601, Btus_3208